Oxidative Phosphorylation in an organism or community that the file does not name
Subsystem of iFX1172 (FengxuSysbio/eciFX1172), a genome-scale metabolic model of an organism or community that the file does not name. It holds 8 reactions and 14 genes.
The model file names no subsystems; reactions are grouped by the subsystem or pathway that their identifiers have in BiGG, VMH, KEGG or MetaCyc, so a group may be only a fragment of its pathway.

- ADP [cytoplasm] + 4 H+ [extracellular] + Phosphate [cytoplasm] => ATP [cytoplasm] + H2O [cytoplasm] + 3 H+ [cytoplasm]. ATP synthase (four protons for one ATP) (EC 3.6.3.14), encoded by atpF and atpE and atpB and atpC and GA0070618_3236 and GA0070618_3235 and GA0070618_3234 and atpH and atpI. Included by getModelFromHomology
- Glycerol 3-phosphate + Ubiquinone => Dihydroxyacetone phosphate + ubiquinol-8 in the cytoplasm. Glycerol-3-phosphate dehydrogenase (EC 1.1.5.3), encoded by GA0070618_2607. Included by getModelFromHomology
- 2-Demethylmenaquinone [cytoplasm] + 4 H+ [cytoplasm] + NADH [cytoplasm] => Demethylmenaquinol [cytoplasm] + 3 H+ [extracellular] + NAD+ [cytoplasm]. NADH dehydrogenase (demethylmenaquinone-9; 3 protons) (EC 1.6.5.3), no gene assigned. Transport reactions without gene associations to test for growth in draft model
- 2-Demethylmenaquinone + H+ + NADPH => Demethylmenaquinol + NADP+ in the cytoplasm. NADPH Quinone reductase, encoded by GA0070618_2118. Included by getModelFromHomology
- NAD+ + NADPH => NADH + NADP+ in the cytoplasm. NAD transhydrogenase (EC 1.6.1.2), no gene assigned.
- Glycerol 3-phosphate + Menaquinone 9 => Dihydroxyacetone phosphate + Menaquinol 9 in the cytoplasm. glycerol-3-phosphate dehydrogenase (menaquinone-9) (EC 1.1.99.5), encoded by GA0070618_2607. Included by getModelFromHomology
- 2 H+ [cytoplasm] + Menaquinol 9 [cytoplasm] + Nitrate [cytoplasm] => H2O [cytoplasm] + 2 H+ [extracellular] + Menaquinone 9 [cytoplasm] + Nitrite [cytoplasm]. Nitrate reductase (menaquinol-9) (EC 1.7.99.4), encoded by GA0070618_2901. Included by getModelFromHomology
- 5 H+ + 3 NADH + Nitrite => 2 H2O + 3 NAD+ + Ammonium in the cytoplasm. nitrite Reductase (NADH) (EC 1.7.1.15), encoded by GA0070618_2899 and nirC. Included by getModelFromHomology